manualGapfilling (sysbiolux/ISB705MetabolicNetworkModeling): NH3 transport
Organism: Arabidopsis thaliana
3 reactions and 2 genes.

1. ammonium transporter, ATAMT1;2
   <-> NH3_c  (unknownCompartment3)
   Genes: AMT1;2 [AT1G64780]
   Note: GENE_LIST: AT1G64780
Gene Name: ATAMT1 2
Enzyme Name: ammonium transporter, ATAMT1;2
EC:

2. ammonium transporter, ATAMT1;2
   NH3_m [unknownCompartment5] <-> NH3_c [unknownCompartment3]
   Genes: AMT1;2 [AT1G64780]
   Note: GENE_LIST: AT1G64780
Gene Name: ATAMT1 2
Enzyme Name: ammonium transporter, ATAMT1;2
EC:

3. See genes/transporters worksheet
   NH3_c [unknownCompartment3] <-> NH3_p [unknownCompartment6]
   Genes: AMT1;5 [AT3G24290]
   Note: GENE_LIST: AT3G24290
Gene Name:
Enzyme Name: See genes/transporters worksheet
EC: